Alanine, aspartate and glutamate metabolism in Levilactobacillus brevis
Subsystem of Lactobacillus brevis strain TMW 1.2112 (Tjmoutinho/Lactobacillus), a genome-scale metabolic model of Levilactobacillus brevis. It holds 11 reactions and 15 genes.
The model file names no subsystems; reactions are grouped by the subsystem or pathway that their identifiers have in BiGG, VMH, KEGG or MetaCyc, so a group may be only a fragment of its pathway.

1. Succinate-semialdehyde:NADP+ oxidoreductase (rxn00509_c), EC 1.2.1.16, 1.2.1.79
   H2O + NADP + 4-Oxobutanoate → NADPH + Succinate + 2 H+  (cytosol)
   Genes: 1580__SBML_DOTuSBML_DOT__peg_._2226

2. N-Acetyl-L-aspartate amidohydrolase (rxn00345_c), EC 3.5.1.15
   H2O + N-Acetyl-L-aspartate ⇌ Acetate + L-Aspartate  (cytosol)
   Genes: 1580__SBML_DOTuSBML_DOT__peg_._1438 or 1580__SBML_DOTuSBML_DOT__peg_._2320

3. L-aspartate:L-glutamine amido-ligase (AMP-forming) (rxn00416_c), EC 6.3.5.4
   H2O + ATP + L-Aspartate + L-Glutamine → PPi + AMP + L-Glutamate + 2 H+ + L-Asparagine  (cytosol)
   Genes: 1580__SBML_DOTuSBML_DOT__peg_._1023

4. L-Glutamate:ammonia ligase (ADP-forming) (rxn00187_c), EC 6.3.1.2
   ATP + NH3 + L-Glutamate → ADP + Phosphate + L-Glutamine + H+  (cytosol)
   Genes: 1580__SBML_DOTuSBML_DOT__peg_._1550

5. L-Aspartate:2-oxoglutarate aminotransferase (rxn00260_c), EC 2.6.1.1
   2-Oxoglutarate + L-Aspartate ⇌ L-Glutamate + Oxaloacetate  (cytosol)
   Genes: 1580__SBML_DOTuSBML_DOT__peg_._1391 or 1580__SBML_DOTuSBML_DOT__peg_._414

6. L-glutamate 1-carboxy-lyase (4-aminobutanoate-forming) (rxn00194_c), EC 4.1.1.15
   L-Glutamate + H+ → CO2 + GABA  (cytosol)
   Genes: 1580__SBML_DOTuSBML_DOT__peg_._114 or 1580__SBML_DOTuSBML_DOT__peg_._587

7. L-Asparagine amidohydrolase (rxn00342_c), EC 3.5.1.1, 3.5.1.38
   H2O + L-Asparagine → NH3 + L-Aspartate  (cytosol)
   Genes: 1580__SBML_DOTuSBML_DOT__peg_._598 or 1580__SBML_DOTuSBML_DOT__peg_._599 or 1580__SBML_DOTuSBML_DOT__peg_._600

8. L-Aspartate:ammonia ligase (AMP-forming) (rxn00340_c), EC 6.3.1.1, 6.3.5.4
   ATP + NH3 + L-Aspartate → PPi + AMP + 2 H+ + L-Asparagine  (cytosol)
   Genes: 1580__SBML_DOTuSBML_DOT__peg_._801

9. Succinate-semialdehyde:NAD+ oxidoreductase (rxn00508_c), EC 1.2.1.16, 1.2.1.24
   H2O + NAD + 4-Oxobutanoate → NADH + Succinate + 2 H+  (cytosol)
   Genes: 1580__SBML_DOTuSBML_DOT__peg_._2226

10. Carbon-dioxide:ammonia ligase (ADP-forming,carbamate-phosphorylating) (rxn00113_c), EC 6.3.4.16, 6.3.4.16-
   H2O + 2 ATP + CO2 + NH3 ⇌ 2 ADP + Phosphate + 3 H+ + Carbamoylphosphate  (cytosol)
   Genes: 1580__SBML_DOTuSBML_DOT__peg_._2049

11. L-Alanine:NAD+ oxidoreductase (deaminating) (rxn00278_c), EC 1.4.1.1
   H2O + NAD + L-Alanine ⇌ NADH + NH3 + Pyruvate + H+  (cytosol)
   Genes: 1580__SBML_DOTuSBML_DOT__peg_._1616